EMBL GEMs Wolbachia endosymbiont of Dactylopius coccus wDacA, a genome-scale metabolic model of Wolbachia endosymbiont of Dactylopius coccus wDacA: subsystems with one or two reactions
The model file names no subsystems; reactions are grouped by the subsystem or pathway that their identifiers have in BiGG, VMH, KEGG or MetaCyc, so a group may be only a fragment of its pathway.

Benzoate degradation
- CoA + 3-Oxoadipyl-CoA -> Acetyl-CoA + Succinyl-CoA in the cytosol. 3-oxoadipyl-CoA thiolase (EC 2.3.1.174), no gene assigned.

Pyruvate metabolism
- Acetaldehyde + CoA + NAD+ <-> Acetyl-CoA + H+ + NADH in the cytosol. Acetaldehyde dehydrogenase (acetylating) (EC 1.2.1.10), no gene assigned.

Nucleotide Metabolism
- AMP + Inorganic triphosphate <-> ADP + Diphosphate in the cytosol. Adenylate kinase (Inorganic triphosphate) (EC 2.7.4.3), encoded by WP_064124660.1.
- ATP + Ammonium + UTP -> ADP + CTP + 2 H+ + Phosphate in the cytosol. CTP synthase  NH3 (EC 6.3.4.2), encoded by WP_064124808.1.

Nucleotides
- DAMP + DATP <-> 2 DADP in the cytosol. Adenylate kinase (d form), encoded by WP_064124660.1.
- CTP + DCMP <-> CDP + DCDP in the cytosol. Adenylate kinase, no gene assigned.

Glycine and Serine Metabolism
- L-Alanine + Glyoxylate <-> Glycine + Pyruvate in the cytosol. Alanine glyoxylate aminotransferase  irreversible (EC 2.6.1.44), no gene assigned.
- L-Serine + 5,6,7,8-Tetrahydrofolate <-> Glycine + H2O + 5,10-Methylenetetrahydrofolate in the cytosol. Glycine hydroxymethyltransferase, reversible (EC 2.1.2.1), encoded by WP_064125143.1.

Purine metabolism (De novo)
- 5-amino-1-(5-phospho-D-ribosyl)imidazole + ATP + CO2 + H2O -> 5-amino-1-(5-phospho-D-ribosyl)imidazole-4-carboxylate + ADP + 2 H+ + Phosphate in the cytosol. Phosphoribosylaminoimidazole carboxylase  ATP dependent, encoded by WP_064124921.1 and WP_064125485.1.

TCA cycle
- NAD+ + Dihydrolipoamide -> H+ + NADH + Lipoamide in the cytosol. Pyruvate dehydrogenase (dihydrolipoamide dehydrogenase) reversible (EC 1.8.1.4), no gene assigned.
- 2-Oxoglutarate + H+ + Lipoamide <-> CO2 + S Succinyldihydrolipoamide in the cytosol. Oxoglutarate dehydrogenase (lipoamide) (EC 1.2.4.2), encoded by WP_064124846.1.

ATP-driven transport
- ATP [cytosol] + H2O [cytosol] + L-Arginine [extracellular space] -> ADP [cytosol] + L-Arginine [cytosol] + H+ [cytosol] + Phosphate [cytosol]. L-arginine transport via ABC system (EC 3.6.3.21), encoded by WP_022626279.1 and WP_064124999.1 and WP_064125000.1.
- ATP [cytosol] + H2O [cytosol] + L-Threonine [extracellular space] -> ADP [cytosol] + H+ [cytosol] + Phosphate [cytosol] + L-Threonine [cytosol]. L-threonine transport via ABC system, no gene assigned.

Alanine and Aspartate Metabolism
- 2-Oxoglutarate + L-Aspartate <-> L-Glutamate + Oxaloacetate in the cytosol. Aspartate transaminase (EC 2.6.1.1), encoded by WP_064125140.1.

Aromatic Compound degradation
- CoA + 4 H+ + O-Succinylbenzoyl-CoA <-> Succinyl-CoA + Benzoyl-CoA in the cytosol. Benzoylsuccinyl-CoA thiolase, no gene assigned.
- 4 H+ + Succinyl-CoA + Benzoate <-> Succinate + Benzoyl-CoA in the cytosol. Succinyl:benzoate CoA transferase, no gene assigned.

Nitrogen metabolism
- ATP + CO2 + Ammonium <-> ADP + Carbamoyl phosphate + 2 H+ in the cytosol. Carbamate kinase (EC 2.7.2.2), no gene assigned.

Purine metabolism
- ATP + Deoxyadenosine -> ADP + DAMP + H+ in the cytosol. Deoxyadenosine kinase (EC 2.7.1.76), no gene assigned.

Phenylacetyl-CoA pathway
- CoA + 2 H2O + 1,2-Dihydroxy-1,2-dihydrophenylacetyl-CoA -> (3S)-3-Hydroxyadipyl-CoA + Acetyl-CoA + H+ + H2 in the cytosol. 1,2-Dihydroxy-1,2-dihydrophenylacetyl-CoA Hydratase/Isomerase/Ketothiolase complex, no gene assigned.

Riboflavin metabolism
- GTP + 3 H2O -> Formate + 2 H+ + Diphosphate + 2 5 Diamino 6 hydroxy 4 5 phosphoribosylamino pyrimidine in the cytosol. GTP cyclohydrolase II, encoded by WP_064124667.1 or WP_064125072.1.
- H+ + H2O + 2 5 Diamino 6 hydroxy 4 5 phosphoribosylamino pyrimidine -> 5-Amino-6-(5'-phosphoribosylamino)uracil + Ammonium in the cytosol. Diaminohydroxyphosphoribosylaminopyrimidine deaminase, encoded by WP_064125437.1.

Polyprenyl Metabolism
- Farnesyl diphosphate + 7 Isopentenyl diphosphate -> 7 Diphosphate + All trans Decaprenyl diphosphate in the cytosol. Decaprenyl synthase (EC 2.5.1.91), encoded by WP_015589050.1.
- Isopentenyl diphosphate + All trans Decaprenyl diphosphate -> Diphosphate + Undecaprenyl diphosphate in the cytosol. Undecaprenyl-diphosphate synthase, encoded by WP_015589050.1.

Fatty acid synthesis
- 3 H+ + Malonyl-[acyl-carrier protein] + 2 NADPH + Octadecanoyl-ACP (n-C18:0ACP) -> Acyl carrier protein + CO2 + H2O + 2 NADP+ + Eicosanoyl-ACP (n-C20:0) in the cytosol. Fatty acid biosynthesis (n-C20:0), no gene assigned.

Glycine, serine and threonine metabolism
- Glycine + H+ + Lipoylprotein -> CO2 + S Aminomethyldihydrolipoylprotein in the cytosol. Glycine-cleavage complex (EC 1.4.4.2), no gene assigned.

One carbon pool by folate
- 5,6,7,8-Tetrahydrofolate + S Aminomethyldihydrolipoylprotein -> 5,10-Methylenetetrahydrofolate + Ammonium + Dihydrolipolprotein in the cytosol. Glycine cleavage complex (EC 2.1.2.10), no gene assigned.

Glutamate metabolism
- ATP + L-Glutamate + Ammonium -> ADP + L-Glutamine + H+ + Phosphate in the cytosol. Glutamine synthetase (EC 6.3.1.2), encoded by WP_064125069.1.
- L-Glutamate + H2O + NAD+ -> 2-Oxoglutarate + H+ + NADH + Ammonium in the cytosol. Glutamate dehydrogenase  NAD (EC 1.4.1.4), encoded by WP_064124843.1.

Putative Transporters
- 4-Aminobutanoate [cytosol] + L-Glutamate [extracellular space] <-> L-Glutamate [cytosol] + 4-Aminobutanoate [extracellular space]. 4-aminobutyrate/glutamate antiport, no gene assigned.

Glutathione metabolism
- Reduced glutathione + H2O -> Cys-Gly + L-Glutamate in the cytosol. Glutathione hydralase (periplasmic) (EC 3.4.19, 3.4.19.13), no gene assigned.

Butanoate metabolism
- CO2 + H2O <-> H+ + Bicarbonate in the cytosol. HCO3 equilibration reaction (EC 4.2.1.1), spontaneous (no gene).

Citrate cycle (TCA cycle)
- Isocitrate + NAD+ <-> 2-Oxoglutarate + CO2 + NADH in the cytosol. Isocitrate dehydrogenase (NAD) (EC 1.1.1.41), encoded by WP_064125054.1.

Channel-type facilitator
- Potassium [cytosol] + H+ [extracellular space] -> H+ [cytosol] + Potassium [extracellular space]. Potassium transport out via proton antiport, encoded by WP_064124917.1 or WP_064124918.1 or WP_064124919.1.

Carbohydrates and related molecules
- 2-Methylcitrate <-> Methylisocitrate in the cytosol. Methyl cis aconitase, no gene assigned.

Energy Metabolism
- FADH2 + 2 NAD+ + Ferredoxin (reduced form 4:2) <-> FAD + 2 NADH + Ferredoxin (oxidized form 4:2) in the cytosol. NAD:FAD oxidoreductase, no gene assigned.

Biomass and maintenance functions
- ATP + H2O -> ADP + H+ + Phosphate in the cytosol. Nucleoside-triphosphatase (ATP) (EC 3.6.4.9), encoded by WP_064124821.1 or WP_064124934.1.
- ATP + H2O -> ADP + H+ + Phosphate in the cytosol. ATP maintenance requirement (EC 3.6.1.15, 3.6.1.3, 3.6.1.5), spontaneous (no gene).

Nitrite metabolism
- Nitrate + Reduced thioredoxin -> H2O + Nitrite + Oxidized thioredoxin in the cytosol. NTRARz, encoded by WP_064124732.1.

Central Metabolism
- Acetoacetate + Succinyl-CoA -> Acetoacetyl-CoA + Succinate in the cytosol. 3-oxoacid CoA-transferase (Succinyl-CoA: acetoacetate) (EC 2.8.3.5), no gene assigned.
- ATP + Phosphate + Pyruvate -> AMP + H+ + Phosphoenolpyruvate + Diphosphate in the cytosol. Pyruvate,phosphate dikinase. (EC 2.7.9.1), encoded by WP_064125118.1.

Amino Acid Metabolism
- N2-Acetyl-L-ornithine + L-Glutamate <-> N-Acetyl-L-glutamate + Ornithine in the cytosol. Ornithine transacetylase (EC 2.3.1.35), no gene assigned.

Phenylalanine metabolism
- H2 + O2 + Phenylacetyl-CoA -> 1,2-Dihydroxy-1,2-dihydrophenylacetyl-CoA in the cytosol. Phenylacetyl-CoA oxygenase/reductase, no gene assigned.

Propanoate metabolism
- ATP + Bicarbonate + Propanoyl-CoA -> ADP + H+ + (S)-Methylmalonyl-CoA + Phosphate in the cytosol. Propionyl-CoA carboxylase (EC 6.4.1.3), encoded by WP_064125376.1.

Histidine metabolism
- ATP + Alpha-D-Ribose 5-phosphate <-> AMP + H+ + 5-Phospho-alpha-D-ribose 1-diphosphate in the cytosol. Phosphoribosylpyrophosphate synthetase (EC 2.7.6.1), encoded by WP_064124944.1.

Oxidoreduction of electron transfer metabolites
- H+ + NADPH + Succinyl-CoA <-> CoA + NADP+ + Succinic semialdehyde in the cytosol. Succinyl-coA reductase (NADPH) (EC 1.2.1.76), no gene assigned.

Cofactor and Prosthetic Group Metabolism
- Hydrogen peroxide + Reduced thioredoxin -> 2 H2O + Oxidized thioredoxin in the cytosol. Hydrogen peroxide reductase (thioredoxin) (EC 1.11.1.16), encoded by WP_064124694.1 and WP_064125104.1.

Glycine, serine, alanine, and threonine metabolism
- L-Threonine -> Acetaldehyde + Glycine in the cytosol. Threonine aldolase (EC 4.1.2.5), encoded by WP_064125143.1.